Carbohydrates and related molecules in an organism or community that the file does not name
Subsystem of SRR9205943.asm1 (Gibbons-Lab/2021_microbiome_course_data), a genome-scale metabolic model of an organism or community that the file does not name. It holds 9 reactions and 6 genes.
The model file names no subsystems; reactions are grouped by the subsystem or pathway that their identifiers have in BiGG, VMH, KEGG or MetaCyc, so a group may be only a fragment of its pathway.

reaction | equation | compartment | EC | gene rule | PMID
ALDD31_1: Aldehyde dehydrogenase  aminoacetaldehyde  NAD | Aminoacetaldehyde C2H5NO + H2O + NAD+ -> Glycine + 2 H+ + NADH | cytosol | - | - | -
GALCTD_1: Galactarate dehydratase | D Galactarate -> 5 Dehydro 4 deoxy D glucarate + H2O | cytosol | 4.2.1.42 | k141_484_1 | -
GLCRAL_1: 5 dehydro 4 deoxyglucarate aldolase | 5 Dehydro 4 deoxy D glucarate -> 2 Hydroxy 3 oxopropanoate + Pyruvate | cytosol | 4.1.2.20 | - | -
HOXPRx: 2 hydroxy 3 oxopropionate reductase  NAD | (R)-Glycerate + NAD+ <-> 2 Hydroxy 3 oxopropanoate + H+ + NADH | cytosol | 1.1.1.60 | - | -
GLXCBL: Glyoxalate carboligase | 2 Glyoxylate + H+ -> 2 Hydroxy 3 oxopropanoate + CO2 | cytosol | 4.1.1.47 | k141_711_7 | -
GNKr: Gluconokinase | ATP + D Gluconate <-> 6-Phospho-D-gluconate + ADP + H+ | cytosol | 2.7.1.12 | k141_241_18 | -
INSCR: Inositol catabolic reactions  lumped | 2-Inosose + ATP -> ADP + Dihydroxyacetone phosphate + 2 H+ + Malonate semialdehyde | cytosol | - | k141_570_4 and k141_711_7 | -
LAAF: Alpha N arabinofuranosidase | Alpha L Arabinan + 3 H2O -> 3 L-Arabinose | extracellular space | - | k141_34_1 | -
PGMT_B: B phosphoglucomutase | Beta D glucose 6 phosphate <-> Beta D Glucose 1 phosphate | cytosol | 5.4.2.6 | k141_739_4 | -

Genes: k141_484_1, k141_711_7, k141_241_18, k141_570_4, k141_34_1, k141_739_4